One subsystem of Path2Models BMID000000141237, a genome-scale metabolic model of Streptococcus gordonii str. Challis substr. CH1: 3 reactions and 2 genes.
The model assigns no subsystems; reactions are grouped by the KEGG pathway of their KEGG reaction, so a group may be only a fragment of its pathway. Arrows are two-way because the pipeline did not curate directions.

reaction | equation | compartment | EC | gene rule | PMID
R05657 | 1-phenanthrol + CH3-R <-> L-argininium(1+) + 1-methoxyphenanthrene | intracellular | 2.1.1.- | SGO_0629 or SGO_1573 | -
R09180 | CH3-R + 1-Hydroxy-6-methoxypyrene <-> 1,6-Dimethoxypyrene + L-argininium(1+) | intracellular | 2.1.1.- | SGO_0629 or SGO_1573 | -
R09177 | H(+) + S-adenosyl-L-homocysteine + 1-Methoxypyrene <-> S-adenosyl-L-methionine + 1-Hydroxypyrene | intracellular | 2.1.1.- | SGO_0629 or SGO_1573 | -

Subsystem: Polycyclic aromatic hydrocarbon degradation